One subsystem of F_prausnitzii_A2165 (cumbof/muODE), a genome-scale metabolic model of an organism or community that the file does not name: 20 reactions and 4 genes.

1. Adenosine aminohydrolase, EC 3.5.4.4
   H2O + H+ + Adenosine -> NH3 + Inosine  (cytosol)

2. inosine:phosphate alpha-D-ribosyltransferase, EC 2.4.2.1
   Phosphate + Inosine <-> Ribose 1-phosphate + HYXN  (cytosol)
   Genes: CP022479_1_2542

3. IMP:diphosphate phospho-D-ribosyltransferase, EC 2.4.2.8
   PRPP + HYXN -> PPi + H+ + IMP  (cytosol)
   Genes: CP022479_1_2792

4. Deoxyinosine:orthophosphate ribosyltransferase, EC 2.4.2.2, 2.4.2.4
   Phosphate + Deoxyinosine <-> HYXN + deoxyribose-1-phosphate  (cytosol)
   Genes: CP022479_1_2542 or CP022479_1_2549

5. Deoxyguanosine:orthophosphate ribosyltransferase, EC 2.4.2.2, 2.4.2.4
   Phosphate + Deoxyguanosine <-> Guanine + deoxyribose-1-phosphate  (cytosol)
   Genes: CP022479_1_2542 or CP022479_1_2549

6. GMP:diphosphate 5-phospho-alpha-D-ribosyltransferase, EC 2.4.2.22
   PRPP + Guanine -> PPi + H+ + GMP  (cytosol)
   Genes: CP022479_1_2792

7. guanosine:phosphate alpha-D-ribosyltransferase, EC 2.4.2.1
   Phosphate + Guanosine <-> Ribose 1-phosphate + Guanine  (cytosol)
   Genes: CP022479_1_2542

8. Adenosine:phosphate alpha-D-ribosyltransferase, EC 2.4.2.1
   Phosphate + Adenosine <-> Adenine + Ribose 1-phosphate  (cytosol)
   Genes: CP022479_1_2542

9. AMP:diphosphate phospho-D-ribosyltransferase, EC 2.4.2.8
   PRPP + Adenine -> PPi + H+ + AMP  (cytosol)
   Genes: CP022479_1_2792

10. Deoxyadenosine:orthophosphate ribosyltransferase, EC 2.4.2.1
   Phosphate + Deoxyadenosine <-> Adenine + deoxyribose-1-phosphate  (cytosol)
   Genes: CP022479_1_2542

11. deoxyuridine:orthophosphate 2-deoxy-D-ribosyltransferase, EC 2.4.2.2, 2.4.2.4
   Phosphate + Deoxyuridine <-> Uracil + deoxyribose-1-phosphate  (cytosol)
   Genes: CP022479_1_2542 or CP022479_1_2549

12. purine-nucleoside:phosphate ribosyltransferase, EC 2.4.2.1
   Phosphate + Nebularine <-> Ribose 1-phosphate + Purine  (cytosol)
   Genes: CP022479_1_2542

13. N-Ribosylnicotinamide:orthophosphate ribosyltransferase, EC 2.4.2.1
   Phosphate + N-Ribosylnicotinamide -> H+ + Ribose 1-phosphate + Nicotinamide  (cytosol)
   Genes: CP022479_1_2542

14. Nicotinate D-ribonucleoside:orthophosphate ribosyltransferase, EC 2.4.2.1
   Phosphate + Nicotinate D-ribonucleoside -> H+ + Ribose 1-phosphate + Niacin  (cytosol)
   Genes: CP022479_1_2542

15. Xanthosine:orthophosphate ribosyltransferase, EC 2.4.2.1
   Phosphate + Xanthosine -> Ribose 1-phosphate + XAN  (cytosol)
   Genes: CP022479_1_2542

16. XMP:pyrophosphate phosphoribosyltransferase, EC 2.4.2.22
   PRPP + XAN -> PPi + H+ + XMP  (cytosol)
   Genes: CP022479_1_1038 or CP022479_1_2792

17. Deoxyadenosine aminohydrolase, EC 3.5.4.4
   H2O + H+ + Deoxyadenosine -> NH3 + Deoxyinosine  (cytosol)

18. 6-thioinosine 5'-monophosphate:diphosphate phospho-D-ribosyltransferase, EC 2.4.2.8
   PRPP + Mercaptopurine <-> PPi + 6-Thioinosine 5'-monophosphate  (cytosol)
   Genes: CP022479_1_2792

19. 6-methylthiopurine 5'-monophosphate ribonucleotide:diphosphate phospho-D-ribosyltransferase, EC 2.4.2.8
   PRPP + 6-Methylmercaptopurine -> PPi + 6-Methylthioinosine-5'-monophosphate  (cytosol)
   Genes: CP022479_1_2792

20. 6-thioguanosine monophosphate:diphosphate phospho-D-ribosyltransferase, EC 2.4.2.8
   PRPP + Thioguanine <-> PPi + 6-Thioguanosine monophosphate  (cytosol)
   Genes: CP022479_1_2792

Genes: CP022479_1_2792, CP022479_1_2542, CP022479_1_2549, CP022479_1_1038

Subsystem: adenine and adenosine salvage III